Starch and sucrose metabolism in Lactiplantibacillus plantarum
Subsystem of Lactobacillus plantarum strain Nizo2726 (Tjmoutinho/Lactobacillus), a genome-scale metabolic model of Lactiplantibacillus plantarum. It holds 11 reactions and 17 genes.
The model file names no subsystems; reactions are grouped by the subsystem or pathway that their identifiers have in BiGG, VMH, KEGG or MetaCyc, so a group may be only a fragment of its pathway.

reaction | equation | compartment | EC | gene rule | PMID
ATP:alpha-D-glucose-1-phosphate adenylyltransferase | ATP + Glucose-1-phosphate ⇌ PPi + ADPglucose | cytosol | 2.7.7.27 | 1590_._206_._peg_._785 and 1590_._206_._peg_._786 | -
alpha,alpha-Trehalose:orthophosphate beta-D-glucosyltransferase | Phosphate + TRHL ⇌ D-Glucose + beta-D-Glucose 1-phosphate | cytosol | 2.4.1.64 | 1590_._206_._peg_._348 or 1590_._206_._peg_._920 | -
Maltose:phosphate 1-beta-D-glucosyltransferase | Phosphate + Maltose ⇌ D-Glucose + beta-D-Glucose 1-phosphate | cytosol | 2.4.1.8 | 1590_._206_._peg_._348 or 1590_._206_._peg_._920 | -
alpha,alpha-Trehalose-6-phosphate phosphoglucohydrolase | H2O + Trehalose 6-phosphate ⇌ D-Glucose + D-glucose-6-phosphate | cytosol | 3.2.1.122, 3.2.1.93 | 1590_._206_._peg_._984 | -
Maltodextrin glucosidase (maltotriose) | H2O + Amylotriose ⇌ D-Glucose + Maltose | cytosol | 2.4.1.8, 3.2.1.20 | 1590_._206_._peg_._2303 or 1590_._206_._peg_._913 or 1590_._206_._peg_._928 or 1590_._206_._peg_._931 | -
maltose glucohydrolase | H2O + Maltose → 2 D-Glucose | cytosol | 3.2.1.20 | (1590_._206_._peg_._2303 or 1590_._206_._peg_._913 or 1590_._206_._peg_._928 or 1590_._206_._peg_._931) or 1590_._206_._peg_._2225 or 1590_._206_._peg_._2307 | -
beta-D-Glucose 1-phosphate 1,6-phosphomutase | beta-D-Glucose 1-phosphate ⇌ beta-D-Glucose 6-phosphate | cytosol | 5.4.2.6 | (1590_._206_._peg_._792 or 1590_._206_._peg_._820) or (1590_._206_._peg_._792 or 1590_._206_._peg_._820) | -
cellobiose glucohydrolase | H2O + CELB → 2 beta-D-Glucose | cytosol | 3.2.1.21 | 1590_._206_._peg_._2305 | -
3-phospho-D-glyceroyl-phosphate:alpha-D-glucose-1-phosphate 6-phosphotransferase | H+ + Glucose-1-phosphate + 1,3-Bisphospho-D-glycerate ⇌ 3-Phosphoglycerate + alpha-D-glucose-1,6-biphosphate | cytosol | 2.7.1.106 | 1590_._206_._peg_._500 | -
Maltose-6'-phosphate 6-phosphoglucohydrolase | H2O + maltose-6-phosphate → D-Glucose + D-glucose-6-phosphate | cytosol | 3.2.1.122 | 1590_._206_._peg_._2296 or 1590_._206_._peg_._2300 | -
cellobiose glucohydrolase | H2O + CELB → 2 D-Glucose | cytosol | 3.2.1.21, 3.2.1.74 | 1590_._206_._peg_._2305 | -

Genes: 1590_._206_._peg_._2303, 1590_._206_._peg_._913, 1590_._206_._peg_._928, 1590_._206_._peg_._931, 1590_._206_._peg_._2225, 1590_._206_._peg_._2307, 1590_._206_._peg_._785, 1590_._206_._peg_._786, 1590_._206_._peg_._348, 1590_._206_._peg_._920, 1590_._206_._peg_._2305, 1590_._206_._peg_._500, 1590_._206_._peg_._792, 1590_._206_._peg_._820, 1590_._206_._peg_._984, 1590_._206_._peg_._2296, 1590_._206_._peg_._2300